A KEGG organism pathway
Organism: Cupriavidus gilardii (Prokaryotes > Bacteria > Betaproteobacteria > Cupriavidus)
Genes are placed on KEGG's reference pathway by orthology. The organism may not use every step.

Reaction sequence 1
Step 1: ADP => dADP. dADP + Thioredoxin disulfide + H2O <=> Thioredoxin + ADP (R02017, EC 1.17.4.1). Catalysed by ribonucleoside-diphosphate reductase alpha chain: nrdA (CR3_1724), nrdE (CR3_2372); ribonucleoside-diphosphate reductase beta chain: nrdF (CR3_2371).
Step 2: dADP <=> dATP. ATP + dADP <=> ADP + dATP (R01137, EC 2.7.4.6). Catalysed by nucleoside-diphosphate kinase: ndk (CR3_1704).
Step 3: New starting compound: GDP => dGDP. dGDP + Thioredoxin disulfide + H2O <=> GDP + Thioredoxin (R02019, EC 1.17.4.1). Catalysed by ribonucleoside-diphosphate reductase alpha chain: nrdA, nrdE; ribonucleoside-diphosphate reductase beta chain: nrdF.
Step 4: dGDP <=> dGTP. ATP + dGDP <=> ADP + dGTP (R01857, EC 2.7.4.6). Catalysed by nucleoside-diphosphate kinase: ndk.
Step 5: New starting compound: CDP => dCDP. dCDP + Thioredoxin disulfide + H2O <=> Thioredoxin + CDP (R02024, EC 1.17.4.1). Catalysed by ribonucleoside-diphosphate reductase alpha chain: nrdA, nrdE; ribonucleoside-diphosphate reductase beta chain: nrdF.
Step 6: dCDP <=> dCTP. ATP + dCDP <=> ADP + dCTP (R02326, EC 2.7.4.6). Catalysed by nucleoside-diphosphate kinase: ndk.
Step 7: New starting compound: UDP <=> dUDP. dUDP + Thioredoxin disulfide + H2O <=> Thioredoxin + UDP (R02018, EC 1.17.4.1). Catalysed by ribonucleoside-diphosphate reductase alpha chain: nrdA, nrdE; ribonucleoside-diphosphate reductase beta chain: nrdF.
Step 8: dUDP <=> dUTP. ATP + dUDP <=> ADP + dUTP (R02331, EC 2.7.4.6). Catalysed by nucleoside-diphosphate kinase: ndk.

Reaction sequence 2
Step 1: UDP <=> dUDP. Reaction R02018 (nrdA, nrdE, nrdF), as in step 7 of reaction sequence 1.
Step 2: dUDP <=> dUTP. Reaction R02331 (ndk), as in step 8 of reaction sequence 1.
Step 3: dUTP => dUMP. dUTP + H2O <=> dUMP + Diphosphate (R02100, EC 3.6.1.23). Catalysed by dUTP diphosphatase: dut (CR3_2240).
Step 4: dUMP => dTMP. dUMP + 5,10-Methylenetetrahydrofolate <=> Dihydrofolate + dTMP (R02101, EC 2.1.1.45). Catalysed by thymidylate synthase: CR3_1930.
Step 5: dTMP => dTDP. ATP + dTMP <=> ADP + dTDP (R02094, EC 2.7.4.9). Catalysed by dTMP kinase: tmk (CR3_1460).
Step 6: dTDP <=> dTTP. ATP + dTDP <=> ADP + dTTP (R02093, EC 2.7.4.6). Catalysed by nucleoside-diphosphate kinase: ndk.

Reaction sequence 3
Step 1: UMP <=> UDP. ATP + UMP <=> ADP + UDP (R00158, EC 2.7.4.22). Catalysed by uridylate kinase: pyrH (CR3_1159).
Step 2: UDP <=> UTP. ATP + UDP <=> ADP + UTP (R00156, EC 2.7.4.6). Catalysed by nucleoside-diphosphate kinase: ndk.
Step 3: UTP => CTP. ATP + UTP + Ammonia <=> ADP + Orthophosphate + CTP (R00571, EC 6.3.4.2). Catalysed by CTP synthase: CR3_0964. Alternatively: ATP + UTP + L-Glutamine + H2O <=> ADP + Orthophosphate + CTP + L-Glutamate (R00573, EC 6.3.4.2). Catalysed by CTP synthase: CR3_0964.
Step 4: CTP <=> CDP. ATP + CDP <=> ADP + CTP (R00570, EC 2.7.4.6). Catalysed by nucleoside-diphosphate kinase: ndk.

Reaction sequence 4 (genes listed for only part of it)
Step 1: AMP => IMP. Reaction R00181. No gene is listed for this step.
Step 2: IMP => Inosine. IMP + H2O <=> Inosine + Orthophosphate (R01126, EC 3.1.3.5). Catalysed by 5'/3'-nucleotidase: surE (CR3_1712).
Step 3: From the substrate of step 1: AMP => Adenosine. AMP + H2O <=> Adenosine + Orthophosphate (R00183, EC 3.1.3.5). Catalysed by 5'/3'-nucleotidase: surE.
Step 4: Adenosine => Inosine. Adenosine + H2O <=> Inosine + Ammonia (R01560, EC 3.5.4.4). Catalysed by purine-nucleoside/S-methyl-5'-thioadenosine phosphorylase / adenosine deaminase: CR3_1573.
Step 5: Inosine <=> Hypoxanthine. Inosine + Orthophosphate <=> Hypoxanthine + alpha-D-Ribose 1-phosphate (R01863, EC 2.4.2.1). Catalysed by purine-nucleoside/S-methyl-5'-thioadenosine phosphorylase / adenosine deaminase: CR3_1573; purine/pyrimidine-nucleoside phosphorylase: CR3_2252.
Step 6: Hypoxanthine => Xanthine. Hypoxanthine + NAD+ + H2O <=> Xanthine + NADH + H+ (R01768, EC 1.17.1.4). Catalysed by xanthine dehydrogenase YagR molybdenum-binding subunit: yagR (CR3_3147), CR3_3751; xanthine dehydrogenase YagS FAD-binding subunit: yagS (CR3_3148), yagS (CR3_3752), yagS (CR3_4228); xanthine dehydrogenase small subunit: xdhA (CR3_0828); xanthine dehydrogenase large subunit: xdhB (CR3_0827); xanthine dehydrogenase YagT iron-sulfur-binding subunit: coxS (CR3_3149), yagT (CR3_3753), coxS (CR3_4227).
Step 7: Xanthine => Urate. Xanthine + NAD+ + H2O <=> Urate + NADH + H+ (R02103, EC 1.17.1.4). Catalysed by xanthine dehydrogenase YagR molybdenum-binding subunit: yagR, CR3_3751; xanthine dehydrogenase YagS FAD-binding subunit: yagS; xanthine dehydrogenase small subunit: xdhA; xanthine dehydrogenase large subunit: xdhB; xanthine dehydrogenase YagT iron-sulfur-binding subunit: coxS, yagT.

Reaction sequence 5
Step 1: IMP => N6-(1,2-Dicarboxyethyl)-AMP. GTP + IMP + L-Aspartate <=> GDP + Orthophosphate + N6-(1,2-Dicarboxyethyl)-AMP (R01135, EC 6.3.4.4). Catalysed by adenylosuccinate synthase: CR3_1690, CR3_3938.
Step 2: N6-(1,2-Dicarboxyethyl)-AMP => AMP. N6-(1,2-Dicarboxyethyl)-AMP <=> Fumarate + AMP (R01083, EC 4.3.2.2). Catalysed by adenylosuccinate lyase: CR3_2308.
Step 3: AMP <=> ADP. ATP + AMP <=> 2 ADP (R00127, EC 2.7.4.3). Catalysed by adenylate kinase: adk (CR3_2075).
Step 4: ADP <=> ATP. ATP + NDP <=> ADP + Nucleoside triphosphate (R00331, EC 2.7.4.6). Catalysed by nucleoside-diphosphate kinase: ndk.

Reaction sequence 6
Step 1: GMP => Guanosine. GMP + H2O <=> Guanosine + Orthophosphate (R01227, EC 3.1.3.5). Catalysed by 5'/3'-nucleotidase: surE.
Step 2: Guanosine <=> Guanine. Guanosine + Orthophosphate <=> Guanine + alpha-D-Ribose 1-phosphate (R02147, EC 2.4.2.1). Catalysed by purine-nucleoside/S-methyl-5'-thioadenosine phosphorylase / adenosine deaminase: CR3_1573; purine/pyrimidine-nucleoside phosphorylase: CR3_2252.
Step 3: Guanine => Xanthine. Guanine + H2O <=> Xanthine + Ammonia (R01676, EC 3.5.4.3). Catalysed by guanine deaminase: CR3_0824.
Step 4: Xanthine => Urate. Reaction R02103 (yagR, CR3_3751, yagS, xdhA, xdhB, coxS, yagT), as in step 7 of reaction sequence 4.

Reaction sequence 7 (genes listed for only part of it)
Step 1: IMP => Xanthosine 5'-phosphate. Reaction R01130. No gene is listed for this step.
Step 2: Xanthosine 5'-phosphate => GMP. ATP + Xanthosine 5'-phosphate + Ammonia <=> AMP + Diphosphate + GMP (R01230, EC 6.3.5.2). Catalysed by GMP synthase (glutamine-hydrolysing): CR3_1182, guaA (CR3_4391). Alternatively: ATP + Xanthosine 5'-phosphate + L-Glutamine + H2O <=> AMP + Diphosphate + GMP + L-Glutamate (R01231, EC 6.3.5.2). Catalysed by GMP synthase (glutamine-hydrolysing): CR3_1182, guaA.
Step 3: GMP <=> GDP. ATP + GMP <=> ADP + GDP (R00332, EC 2.7.4.8). Catalysed by guanylate kinase: CR3_0779.
Step 4: GDP <=> GTP. ATP + GDP <=> ADP + GTP (R00330, EC 2.7.4.6). Catalysed by nucleoside-diphosphate kinase: ndk.

Further reactions
  AMP => Adenine. AMP + H2O <=> Adenine + D-Ribose 5-phosphate (R00182, EC 3.2.2.4). Catalysed by AMP nucleosidase: amn (CR3_3047).
  Adenine <=> AMP. AMP + Diphosphate <=> Adenine + 5-Phospho-alpha-D-ribose 1-diphosphate (R00190, EC 2.4.2.7). Catalysed by adenine phosphoribosyltransferase: CR3_0314.
  Adenine => Hypoxanthine. Adenine + H2O <=> Hypoxanthine + Ammonia (R01244, EC 3.5.4.2). Catalysed by adenine deaminase: add (CR3_0825).
  Hypoxanthine => IMP. IMP + Diphosphate <=> Hypoxanthine + 5-Phospho-alpha-D-ribose 1-diphosphate (R01132, EC 2.4.2.8). Catalysed by hypoxanthine phosphoribosyltransferase: hprT (CR3_2377).
  dGTP => Deoxyguanosine. dGTP + H2O <=> Deoxyguanosine + Triphosphate (R01856, EC 3.1.5.1). Catalysed by dGTPase: dgt (CR3_2540).
  dGMP => Deoxyguanosine. dGMP + H2O <=> Deoxyguanosine + Orthophosphate (R01968, EC 3.1.3.5). Catalysed by 5'/3'-nucleotidase: surE.
  Guanine => GMP. GMP + Diphosphate <=> Guanine + 5-Phospho-alpha-D-ribose 1-diphosphate (R01229, EC 2.4.2.8). Catalysed by hypoxanthine phosphoribosyltransferase: hprT.
  dGMP <=> dGDP. ATP + dGMP <=> ADP + dGDP (R02090, EC 2.7.4.8). Catalysed by guanylate kinase: CR3_0779.
  Cytosine => Uracil. Cytosine + H2O <=> Uracil + Ammonia (R00974, EC 3.5.4.1). Catalysed by cytosine/creatinine deaminase: codA (CR3_4081).
  Uracil => UMP. UMP + Diphosphate <=> Uracil + 5-Phospho-alpha-D-ribose 1-diphosphate (R00966, EC 2.4.2.9). Catalysed by uracil phosphoribosyltransferase: CR3_0748, upp (CR3_4083); pyrimidine operon attenuation protein / uracil phosphoribosyltransferase: pyrR (CR3_0484).
  UMP => Uridine. UMP + H2O <=> Uridine + Orthophosphate (R00963, EC 3.1.3.5). Catalysed by 5'/3'-nucleotidase: surE.
  Uridine <=> Uracil. Uridine + Orthophosphate <=> Uracil + alpha-D-Ribose 1-phosphate (R01876, EC 2.4.2.2). Catalysed by purine/pyrimidine-nucleoside phosphorylase: CR3_2252.
  CMP => Cytidine. CMP + H2O <=> Cytidine + Orthophosphate (R00511, EC 3.1.3.5). Catalysed by 5'/3'-nucleotidase: surE.
  CMP <=> CDP. ATP + CMP <=> ADP + CDP (R00512, EC 2.7.4.25). Catalysed by CMP/dCMP kinase: cmk (CR3_0695).
  Cytidine <=> Cytosine. Cytidine + Orthophosphate <=> Cytosine + alpha-D-Ribose 1-phosphate (R02296, EC 2.4.2.2). Catalysed by purine/pyrimidine-nucleoside phosphorylase: CR3_2252.
  dUMP => dUDP. ATP + dUMP <=> ADP + dUDP (R02098, EC 2.7.4.9). Catalysed by dTMP kinase: tmk.
  dUMP => Deoxyuridine. dUMP + H2O <=> Deoxyuridine + Orthophosphate (R02102, EC 3.1.3.5). Catalysed by 5'/3'-nucleotidase: surE.
  dCMP => Deoxycytidine. dCMP + H2O <=> Deoxycytidine + Orthophosphate (R01664, EC 3.1.3.5). Catalysed by 5'/3'-nucleotidase: surE.
  dCMP <=> dCDP. ATP + dCMP <=> ADP + dCDP (R01665, EC 2.7.4.25). Catalysed by CMP/dCMP kinase: cmk.
  dCTP => dUTP. dCTP + H2O <=> dUTP + Ammonia (R02325, EC 3.5.4.13). Catalysed by dCTP deaminase: dcd (CR3_0470).
  dTMP => Thymidine. dTMP + H2O <=> Thymidine + Orthophosphate (R01569, EC 3.1.3.5). Catalysed by 5'/3'-nucleotidase: surE.
  Thymidine <=> Thymine. Thymidine + Orthophosphate <=> Thymine + 2-Deoxy-D-ribose 1-phosphate (R01570, EC 2.4.2.2). Catalysed by purine/pyrimidine-nucleoside phosphorylase: CR3_2252.
  dTTP => dTMP. dTTP + H2O <=> dTMP + Diphosphate (R11323, EC 3.6.1.-). Catalysed by nucleoside triphosphate pyrophosphatase: maf (CR3_0740).
  Adenosine <=> AMP. ATP + Adenosine <=> ADP + AMP (R00185, EC 2.7.1.20). Catalysed by adenosine kinase: CR3_2359.
  Adenosine <=> Adenine. Adenosine + Orthophosphate <=> Adenine + alpha-D-Ribose 1-phosphate (R01561, EC 2.4.2.1). Catalysed by purine-nucleoside/S-methyl-5'-thioadenosine phosphorylase / adenosine deaminase: CR3_1573; purine/pyrimidine-nucleoside phosphorylase: CR3_2252.
  Xanthine => Xanthosine 5'-phosphate. Xanthosine 5'-phosphate + Diphosphate <=> Xanthine + 5-Phospho-alpha-D-ribose 1-diphosphate (R02142, EC 2.4.2.8). Catalysed by hypoxanthine phosphoribosyltransferase: hprT.
  Xanthosine 5'-phosphate => Xanthosine. Xanthosine 5'-phosphate + H2O <=> Xanthosine + Orthophosphate (R02719, EC 3.1.3.5). Catalysed by 5'/3'-nucleotidase: surE.
  Xanthosine <=> Xanthine. Xanthosine + Orthophosphate <=> Xanthine + alpha-D-Ribose 1-phosphate (R02297, EC 2.4.2.1). Catalysed by purine/pyrimidine-nucleoside phosphorylase: CR3_2252.
  UTP => UMP. UTP + H2O <=> UMP + Diphosphate (R00662, EC 3.6.1.-). Catalysed by nucleoside triphosphate pyrophosphatase: maf.
  CTP => CMP. CTP + H2O <=> CMP + Diphosphate (R00515, EC 3.6.1.-). Catalysed by nucleoside triphosphate pyrophosphatase: maf.
  XTP => Xanthosine 5'-phosphate. XTP + H2O <=> Xanthosine 5'-phosphate + Diphosphate (R02720, EC 3.6.1.66). Catalysed by XTP/dITP diphosphohydrolase: rdgB (CR3_0776).
  dIDP <=> dITP. ATP + dIDP <=> ADP + dITP (R03530, EC 2.7.4.6). Catalysed by nucleoside-diphosphate kinase: ndk.
  dITP => 2'-Deoxyinosine 5'-phosphate. dITP + H2O <=> 2'-Deoxyinosine 5'-phosphate + Diphosphate (R03531, EC 3.6.1.66). Catalysed by XTP/dITP diphosphohydrolase: rdgB.
  2'-Deoxyinosine 5'-phosphate => Deoxyinosine. 2'-Deoxyinosine 5'-phosphate + H2O <=> Deoxyinosine + Orthophosphate (R12958, EC 3.1.3.5). Catalysed by 5'/3'-nucleotidase: surE.
  IDP <=> ITP. ATP + IDP <=> ADP + ITP (R00722, EC 2.7.4.6). Catalysed by nucleoside-diphosphate kinase: ndk.
  dAMP <=> dADP. ATP + dAMP <=> ADP + dADP (R01547, EC 2.7.4.3). Catalysed by adenylate kinase: adk.
  dAMP => Deoxyadenosine. dAMP + H2O <=> Deoxyadenosine + Orthophosphate (R02088, EC 3.1.3.5). Catalysed by 5'/3'-nucleotidase: surE.

Name of this pathway: Nucleotide metabolism - Cupriavidus gilardii
KEGG pathway cgd01232
Class: Pathway map

Modules complete in this genome
  Adenine ribonucleotide biosynthesis, IMP => ADP,ATP (M00049)
  Pyrimidine ribonucleotide biosynthesis, UMP => UDP/UTP,CDP/CTP (M00052)
  Deoxyribonucleotide biosynthesis, ADP/GDP/CDP/UDP => dATP/dGTP/dCTP/dUTP (M00053)
  Pyrimidine deoxyribonucleotide biosynthesis, UDP => dTTP (M00938)
  Guanine ribonucleotide degradation, GMP => Urate (M00959)
  Adenine ribonucleotide degradation, AMP => Urate (M00958)
